Fructose and mannose metabolism in Limosilactobacillus fermentum Lf1
Subsystem of Lactobacillus fermentum Lf1 (Tjmoutinho/Lactobacillus), a genome-scale metabolic model of Limosilactobacillus fermentum Lf1. It holds 4 reactions and 4 genes.
The model file names no subsystems; reactions are grouped by the subsystem or pathway that their identifiers have in BiGG, VMH, KEGG or MetaCyc, so a group may be only a fragment of its pathway.

1. ATP:D-glyceraldehyde 3-phosphotransferase (rxn00780_c), EC 2.7.1.28
   ATP + D-Glyceraldehyde ⇌ ADP + H+ + Glyceraldehyde3-phosphate  (cytosol)
   Genes: 1318629_._3_._peg_._463

2. ATP:D-fructose 1-phosphotransferase (rxn00627_c), EC 2.7.1.3
   ATP + D-Fructose ⇌ ADP + H+ + D-fructose-1-phosphate  (cytosol)
   Genes: 1318629_._3_._peg_._1554

3. ATP:D-fructose-1-phosphate 6-phosphotransferase (rxn01492_c), EC 2.7.1.56
   ATP + D-fructose-1-phosphate ⇌ ADP + H+ + D-fructose-1,6-bisphosphate  (cytosol)
   Genes: 1318629_._3_._peg_._1696

4. L-Rhamnulose-1-phosphate lactaldehyde-lyase (rxn01621_c), EC 4.1.2.19
   L-Rhamnulose 1-phosphate ⇌ Glycerone-phosphate + L-Lactaldehyde  (cytosol)
   Genes: 1318629_._3_._peg_._1657

Genes: 1318629_._3_._peg_._463, 1318629_._3_._peg_._1696, 1318629_._3_._peg_._1554, 1318629_._3_._peg_._1657